Taurine and hypotaurine metabolism in Emticicia oligotrophica (strain DSM 17448 / GPTSA100-15)
Subsystem of Path2Models BMID000000142553, a genome-scale metabolic model of Emticicia oligotrophica (strain DSM 17448 / GPTSA100-15). It holds 3 reactions and 9 genes.
The model assigns no subsystems; reactions are grouped by the KEGG pathway of their KEGG reaction, so a group may be only a fragment of its pathway. Arrows are two-way because the pipeline did not curate directions.

reaction | equation | compartment | EC | gene rule | PMID
MNXR621_i: L-Alanine:NAD+ oxidoreductase (deaminating) | H2O + L-alanine zwitterion + NAD(+) <=> H(+) + NADH(2-) + NH4(+) + pyruvate | intracellular | 1.4.1.1 | Emtol_2687 or Emtol_2882 or Emtol_4255 | -
MNXR32818_i: L-glutamate:NAD+ oxidoreductase (deaminating) | H2O + NAD(+) + L-glutamate <=> H(+) + NADH(2-) + NH4(+) + 2-oxoglutarate | intracellular | 1.4.1.2, 1.4.1.3, 1.4.1.4 | Emtol_1894 or Emtol_2001 or Emtol_3935 or Emtol_3936 | -
MNXR59275_i: (5-L-glutamyl)-peptide:taurine 5-glutamyltransferase | taurine + (5-L-Glutamyl)-peptide <=> a peptide + 5-Glutamyl-taurine | intracellular | 2.3.2.2 | Emtol_0552 or Emtol_1959 | -

Genes: Emtol_2687, Emtol_2882, Emtol_4255, Emtol_1894, Emtol_2001, Emtol_3935, Emtol_3936, Emtol_0552, Emtol_1959